KBase model GCF_000143145.1: Pantothenate and CoA biosynthesis
Organism: Hyphomicrobium denitrificans ATCC 51888
11 reactions and 10 genes.
The model file names no subsystems; reactions are grouped by the subsystem or pathway that their identifiers have in BiGG, VMH, KEGG or MetaCyc, so a group may be only a fragment of its pathway.

1. CoA:apo-[acyl-carrier-protein] pantetheinephosphotransferase, EC 2.7.8.-, 2.7.8.7
   CoA + apo-ACP <-> Adenosine 3-5-bisphosphate + ACP  (cytosol)
   Genes: HDEN_RS11060

2. ATP:pantothenate 4'-phosphotransferase, EC 2.7.1.33
   ATP + PAN <-> ADP + H+ + 4-phosphopantothenate  (cytosol)
   Genes: HDEN_RS16250

3. (R)-4'-Phosphopantothenate:L-cysteine ligase, EC 6.3.2.5
   CTP + L-Cysteine + 4-phosphopantothenate -> PPi + CMP + 2 H+ + (R)-4'-Phosphopantothenoyl-L-cysteine  (cytosol)
   Genes: HDEN_RS17410

4. N-[(R)-4'-Phosphopantothenoyl]-L-cysteine carboxy-lyase, EC 4.1.1.36
   H+ + (R)-4'-Phosphopantothenoyl-L-cysteine -> CO2 + Phosphopantetheine  (cytosol)
   Genes: HDEN_RS17410

5. ATP:pantetheine-4'-phosphate adenylyltransferase, EC 2.7.7.3
   ATP + Phosphopantetheine <-> PPi + Dephospho-CoA  (cytosol)
   Genes: HDEN_RS10730

6. ATP:dephospho-CoA 3'-phosphotransferase, EC 2.7.1.24
   ATP + Dephospho-CoA -> ADP + CoA + H+  (cytosol)
   Genes: HDEN_RS16175

7. (R)-4'-Phosphopantothenate:L-cysteine ligase, EC 6.3.2.5, 6.3.2.51
   ATP + L-Cysteine + 4-phosphopantothenate -> PPi + AMP + 2 H+ + (R)-4'-Phosphopantothenoyl-L-cysteine  (cytosol)
   Genes: HDEN_RS17410

8. (R)-Pantoate:NADP+ 2-oxidoreductase, EC 1.1.1.169
   NADP + Pantoate <-> NADPH + H+ + 2-Dehydropantoate  (cytosol)
   Genes: HDEN_RS10230 or HDEN_RS14020

9. 5,10-Methylenetetrahydrofolate:3-methyl-2-oxobutanoate hydroxymethyltransferase, EC 2.1.2.11
   H2O + 3-Methyl-2-oxobutanoate + 5-10-Methylenetetrahydrofolate <-> Tetrahydrofolate + 2-Dehydropantoate  (cytosol)
   Genes: HDEN_RS04200

10. 2,3-Dihydroxy-3-methylbutanoate:NADP+ oxidoreductase (isomerizing), EC 1.1.1.86
   NADPH + H+ + ALCTT <-> NADP + 2,3-Dihydroxy-isovalerate  (cytosol)
   Genes: HDEN_RS10230

11. 2,3-Dihydroxy-3-methylbutanoate hydro-lyase, EC 4.2.1.9
   2,3-Dihydroxy-isovalerate -> H2O + 3-Methyl-2-oxobutanoate  (cytosol)
   Genes: HDEN_RS06175 and HDEN_RS02995